AGORA2 Enterococcus faecalis T16: Squalene and cholesterol synthesis
Organism: Enterococcus faecalis T16
5 reactions and 5 genes.

- CoA + H+ + Hydroxymethylglutaryl-CoA <=> Acetoacetyl-CoA + Acetyl-CoA + H2O in the cytosol. Hydroxymethylglutaryl CoA synthase (EC 2.3.3.10), encoded by UMG_RS10020.
- ATP + (R)-mevalonate => (R)-5-phosphonatomevalonate(3-) + ADP + H+ in the cytosol. Mevalonate Kinase (ATP) Cytosol, encoded by UMG_RS07660.
- (R)-5-phosphonatomevalonate(3-) + ATP => (R)-5-Diphosphomevalonate + ADP in the cytosol. Phosphomevalonate Kinase, Cytosol, encoded by UMG_RS07650.
- (R)-5-Diphosphomevalonate + ATP => ADP + CO2 + Isopentenyl diphosphate + phosphate in the cytosol. Diphosphomevalonate Decarboxylase, Cytosol, encoded by UMG_RS07655.
- Isopentenyl diphosphate <=> Dimethylallyl diphosphate in the cytosol. Isopentenyl-Diphosphate D-Isomerase (EC 5.3.3.2), encoded by UMG_RS07645.

Genes: UMG_RS07655, UMG_RS10020, UMG_RS07645, UMG_RS07660, UMG_RS07650